Nucleotide metabolism - Streptococcus infantarius subsp. infantarius
KEGG pathway sif01232
Organism: Streptococcus infantarius subsp. infantarius (Prokaryotes > Bacteria > Bacilli > Streptococcus)
Projected from a reference pathway through KEGG orthologs, so not all of it need apply to this organism.
Class: Pathway map

Deoxyribonucleotide biosynthesis, ADP/GDP/CDP/UDP => dATP/dGTP/dCTP/dUTP (module M00053, complete in this genome):
Step 1: ADP => dADP. dADP + Thioredoxin disulfide + H2O <=> Thioredoxin + ADP (R02017, EC 1.17.4.1). Catalysed by ribonucleoside-diphosphate reductase alpha chain: nrdE (Sinf_0578); ribonucleoside-diphosphate reductase beta chain: nrdF (Sinf_0577).
Step 2: dADP <=> dATP. ATP + dADP <=> ADP + dATP (R01137, EC 2.7.4.6). Catalysed by nucleoside-diphosphate kinase: ndk (Sinf_1248).
Step 3: New starting compound: GDP => dGDP. dGDP + Thioredoxin disulfide + H2O <=> GDP + Thioredoxin (R02019, EC 1.17.4.1). Catalysed by ribonucleoside-diphosphate reductase alpha chain: nrdE; ribonucleoside-diphosphate reductase beta chain: nrdF.
Step 4: dGDP <=> dGTP. ATP + dGDP <=> ADP + dGTP (R01857, EC 2.7.4.6). Catalysed by nucleoside-diphosphate kinase: ndk.
Step 5: New starting compound: CDP => dCDP. dCDP + Thioredoxin disulfide + H2O <=> Thioredoxin + CDP (R02024, EC 1.17.4.1). Catalysed by ribonucleoside-diphosphate reductase alpha chain: nrdE; ribonucleoside-diphosphate reductase beta chain: nrdF.
Step 6: dCDP <=> dCTP. ATP + dCDP <=> ADP + dCTP (R02326, EC 2.7.4.6). Catalysed by nucleoside-diphosphate kinase: ndk.
Step 7: New starting compound: UDP <=> dUDP. dUDP + Thioredoxin disulfide + H2O <=> Thioredoxin + UDP (R02018, EC 1.17.4.1). Catalysed by ribonucleoside-diphosphate reductase alpha chain: nrdE; ribonucleoside-diphosphate reductase beta chain: nrdF.
Step 8: dUDP <=> dUTP. ATP + dUDP <=> ADP + dUTP (R02331, EC 2.7.4.6). Catalysed by nucleoside-diphosphate kinase: ndk.

Pyrimidine deoxyribonucleotide biosynthesis, UDP => dTTP (module M00938, complete in this genome):
Step 1: UDP <=> dUDP. Reaction R02018 (nrdE, nrdF), as in step 7 of module M00053.
Step 2: dUDP <=> dUTP. Reaction R02331 (ndk), as in step 8 of module M00053.
Step 3: dUTP => dUMP. dUTP + H2O <=> dUMP + Diphosphate (R02100, EC 3.6.1.23). Catalysed by dUTP diphosphatase: dut (Sinf_1832).
Step 4: dUMP => dTMP. dUMP + 5,10-Methylenetetrahydrofolate <=> Dihydrofolate + dTMP (R02101, EC 2.1.1.45). Catalysed by thymidylate synthase: thyA (Sinf_1089).
Step 5: dTMP => dTDP. ATP + dTMP <=> ADP + dTDP (R02094, EC 2.7.4.9). Catalysed by dTMP kinase: tmk (Sinf_1483).
Step 6: dTDP <=> dTTP. ATP + dTDP <=> ADP + dTTP (R02093, EC 2.7.4.6). Catalysed by nucleoside-diphosphate kinase: ndk.

Guanine ribonucleotide biosynthesis, IMP => GDP,GTP (module M00050, complete in this genome):
Step 1: IMP => Xanthosine 5'-phosphate. IMP + NAD+ + H2O <=> Xanthosine 5'-phosphate + NADH + H+ (R01130, EC 1.1.1.205). Catalysed by IMP dehydrogenase: guaB (Sinf_1955).
Step 2: Xanthosine 5'-phosphate => GMP. ATP + Xanthosine 5'-phosphate + Ammonia <=> AMP + Diphosphate + GMP (R01230, EC 6.3.5.2). Catalysed by GMP synthase (glutamine-hydrolysing): Sinf_0706, guaA (Sinf_0865). Alternatively: ATP + Xanthosine 5'-phosphate + L-Glutamine + H2O <=> AMP + Diphosphate + GMP + L-Glutamate (R01231, EC 6.3.5.2). Catalysed by GMP synthase (glutamine-hydrolysing): Sinf_0706, guaA.
Step 3: GMP <=> GDP. ATP + GMP <=> ADP + GDP (R00332, EC 2.7.4.8). Catalysed by guanylate kinase: gmk (Sinf_0398).
Step 4: GDP <=> GTP. ATP + GDP <=> ADP + GTP (R00330, EC 2.7.4.6). Catalysed by nucleoside-diphosphate kinase: ndk.

Pyrimidine ribonucleotide biosynthesis, UMP => UDP/UTP,CDP/CTP (module M00052, complete in this genome):
Step 1: UMP <=> UDP. ATP + UMP <=> ADP + UDP (R00158, EC 2.7.4.22). Catalysed by uridylate kinase: pyrH (Sinf_1452).
Step 2: UDP <=> UTP. ATP + UDP <=> ADP + UTP (R00156, EC 2.7.4.6). Catalysed by nucleoside-diphosphate kinase: ndk.
Step 3: UTP => CTP. ATP + UTP + Ammonia <=> ADP + Orthophosphate + CTP (R00571, EC 6.3.4.2). Catalysed by CTP synthase: pyrG (Sinf_0281). Alternatively: ATP + UTP + L-Glutamine + H2O <=> ADP + Orthophosphate + CTP + L-Glutamate (R00573, EC 6.3.4.2). Catalysed by CTP synthase: pyrG.
Step 4: CTP <=> CDP. ATP + CDP <=> ADP + CTP (R00570, EC 2.7.4.6). Catalysed by nucleoside-diphosphate kinase: ndk.

Adenine ribonucleotide biosynthesis, IMP => ADP,ATP (module M00049, complete in this genome):
Step 1: IMP => N6-(1,2-Dicarboxyethyl)-AMP. GTP + IMP + L-Aspartate <=> GDP + Orthophosphate + N6-(1,2-Dicarboxyethyl)-AMP (R01135, EC 6.3.4.4). Catalysed by adenylosuccinate synthase: purA (Sinf_1854).
Step 2: N6-(1,2-Dicarboxyethyl)-AMP => AMP. N6-(1,2-Dicarboxyethyl)-AMP <=> Fumarate + AMP (R01083, EC 4.3.2.2). Catalysed by adenylosuccinate lyase: purB (Sinf_0037).
Step 3: AMP <=> ADP. ATP + AMP <=> 2 ADP (R00127, EC 2.7.4.3). Catalysed by adenylate kinase: adk (Sinf_0067).
Step 4: ADP <=> ATP. ATP + NDP <=> ADP + Nucleoside triphosphate (R00331, EC 2.7.4.6). Catalysed by nucleoside-diphosphate kinase: ndk.

Further reactions:
* Adenosine => Inosine. Adenosine + H2O <=> Inosine + Ammonia (R01560, EC 3.5.4.4). Catalysed by adenosine deaminase: Sinf_1293.
* Inosine <=> Hypoxanthine. Inosine + Orthophosphate <=> Hypoxanthine + alpha-D-Ribose 1-phosphate (R01863, EC 2.4.2.1). Catalysed by purine-nucleoside phosphorylase: punA (Sinf_0705); purine-nucleoside phosphorylase: deoD (Sinf_0708).
* Guanosine <=> Guanine. Guanosine + Orthophosphate <=> Guanine + alpha-D-Ribose 1-phosphate (R02147, EC 2.4.2.1). Catalysed by purine-nucleoside phosphorylase: punA; purine-nucleoside phosphorylase: deoD.
* Adenine <=> AMP. AMP + Diphosphate <=> Adenine + 5-Phospho-alpha-D-ribose 1-diphosphate (R00190, EC 2.4.2.7). Catalysed by adenine phosphoribosyltransferase: apt (Sinf_0640).
* Hypoxanthine => IMP. IMP + Diphosphate <=> Hypoxanthine + 5-Phospho-alpha-D-ribose 1-diphosphate (R01132, EC 2.4.2.8). Catalysed by hypoxanthine phosphoribosyltransferase: hprT (Sinf_0015).
* Deoxyguanosine <=> Guanine. Deoxyguanosine + Orthophosphate <=> Guanine + 2-Deoxy-D-ribose 1-phosphate (R01969, EC 2.4.2.1). Catalysed by purine-nucleoside phosphorylase: punA; purine-nucleoside phosphorylase: deoD.
* Guanine => GMP. GMP + Diphosphate <=> Guanine + 5-Phospho-alpha-D-ribose 1-diphosphate (R01229, EC 2.4.2.22, 2.4.2.8). Catalysed by hypoxanthine phosphoribosyltransferase: hprT; xanthine phosphoribosyltransferase: xpt (Sinf_0832).
* dGMP <=> dGDP. ATP + dGMP <=> ADP + dGDP (R02090, EC 2.7.4.8). Catalysed by guanylate kinase: gmk.
* Uracil => UMP. UMP + Diphosphate <=> Uracil + 5-Phospho-alpha-D-ribose 1-diphosphate (R00966, EC 2.4.2.9). Catalysed by uracil phosphoribosyltransferase: upp (Sinf_1495); pyrimidine operon attenuation protein / uracil phosphoribosyltransferase: pyrR (Sinf_1154).
* UMP => Uridine. UMP + H2O <=> Uridine + Orthophosphate (R00963, EC 3.1.3.-). Catalysed by pyrimidine 5'-nucleotidase: Sinf_0688.
* Uridine => UMP. ATP + Uridine <=> ADP + UMP (R00964, EC 2.7.1.48). Catalysed by uridine kinase: udk (Sinf_0590).
* Uridine => UMP. GTP + Uridine <=> GDP + UMP (R00968, EC 2.7.1.48). Catalysed by uridine kinase: udk.
* CMP => Cytidine. CMP + H2O <=> Cytidine + Orthophosphate (R00511, EC 3.1.3.-). Catalysed by pyrimidine 5'-nucleotidase: Sinf_0688.
* Cytidine => CMP. ATP + Cytidine <=> ADP + CMP (R00513, EC 2.7.1.48). Catalysed by uridine kinase: udk.
* CMP <=> CDP. ATP + CMP <=> ADP + CDP (R00512, EC 2.7.4.25). Catalysed by CMP/dCMP kinase: cmk (Sinf_1179).
* Cytidine => CMP. GTP + Cytidine <=> GDP + CMP (R00517, EC 2.7.1.48). Catalysed by uridine kinase: udk.
* Cytidine => Uridine. Cytidine + H2O <=> Uridine + Ammonia (R01878, EC 3.5.4.5). Catalysed by cytidine deaminase: Sinf_0629.
* dCMP => dUMP. dCMP + H2O <=> dUMP + Ammonia (R01663, EC 3.5.4.12). Catalysed by dCMP deaminase: Sinf_1625.
* dUMP => dUDP. ATP + dUMP <=> ADP + dUDP (R02098, EC 2.7.4.9). Catalysed by dTMP kinase: tmk.
* dUMP => Deoxyuridine. dUMP + H2O <=> Deoxyuridine + Orthophosphate (R02102, EC 3.1.3.-). Catalysed by pyrimidine 5'-nucleotidase: Sinf_0688.
* Deoxyuridine => dUMP. ATP + Deoxyuridine <=> ADP + dUMP (R02099, EC 2.7.1.21). Catalysed by thymidine kinase: tdk (Sinf_0837).
* dCMP => Deoxycytidine. dCMP + H2O <=> Deoxycytidine + Orthophosphate (R01664, EC 3.1.3.-). Catalysed by pyrimidine 5'-nucleotidase: Sinf_0688.
* dCMP <=> dCDP. ATP + dCMP <=> ADP + dCDP (R01665, EC 2.7.4.25). Catalysed by CMP/dCMP kinase: cmk.
* Deoxycytidine => Deoxyuridine. Deoxycytidine + H2O <=> Deoxyuridine + Ammonia (R02485, EC 3.5.4.5). Catalysed by cytidine deaminase: Sinf_0629.
* dTMP => Thymidine. dTMP + H2O <=> Thymidine + Orthophosphate (R01569, EC 3.1.3.-). Catalysed by pyrimidine 5'-nucleotidase: Sinf_0688.
* Thymidine => dTMP. ATP + Thymidine <=> ADP + dTMP (R01567, EC 2.7.1.21). Catalysed by thymidine kinase: tdk.
* Adenosine <=> Adenine. Adenosine + Orthophosphate <=> Adenine + alpha-D-Ribose 1-phosphate (R01561, EC 2.4.2.1). Catalysed by purine-nucleoside phosphorylase: punA; purine-nucleoside phosphorylase: deoD.
* Xanthine => Xanthosine 5'-phosphate. Xanthosine 5'-phosphate + Diphosphate <=> Xanthine + 5-Phospho-alpha-D-ribose 1-diphosphate (R02142, EC 2.4.2.22, 2.4.2.8). Catalysed by hypoxanthine phosphoribosyltransferase: hprT; xanthine phosphoribosyltransferase: xpt.
* Xanthosine <=> Xanthine. Xanthosine + Orthophosphate <=> Xanthine + alpha-D-Ribose 1-phosphate (R02297, EC 2.4.2.1). Catalysed by purine-nucleoside phosphorylase: punA; purine-nucleoside phosphorylase: deoD.
* ATP => dATP. ATP + Formate <=> dATP + CO2 + H2O (R11634, EC 1.1.98.6). Catalysed by ribonucleoside-triphosphate reductase (formate): nrdD (Sinf_1885).
* GTP => dGTP. GTP + Formate <=> dGTP + CO2 + H2O (R11633, EC 1.1.98.6). Catalysed by ribonucleoside-triphosphate reductase (formate): nrdD.
* UTP => dUTP. UTP + Formate <=> dUTP + CO2 + H2O (R11635, EC 1.1.98.6). Catalysed by ribonucleoside-triphosphate reductase (formate): nrdD.
* CTP => dCTP. CTP + Formate <=> dCTP + CO2 + H2O (R11636, EC 1.1.98.6). Catalysed by ribonucleoside-triphosphate reductase (formate): nrdD.
* XTP => Xanthosine 5'-phosphate. XTP + H2O <=> Xanthosine 5'-phosphate + Diphosphate (R02720, EC 3.6.1.66). Catalysed by XTP/dITP diphosphohydrolase: Sinf_1537.
* dIDP <=> dITP. ATP + dIDP <=> ADP + dITP (R03530, EC 2.7.4.6). Catalysed by nucleoside-diphosphate kinase: ndk.
* dITP => 2'-Deoxyinosine 5'-phosphate. dITP + H2O <=> 2'-Deoxyinosine 5'-phosphate + Diphosphate (R03531, EC 3.6.1.66). Catalysed by XTP/dITP diphosphohydrolase: Sinf_1537.
* Deoxyinosine <=> Hypoxanthine. Deoxyinosine + Orthophosphate <=> Hypoxanthine + 2-Deoxy-D-ribose 1-phosphate (R02748, EC 2.4.2.1). Catalysed by purine-nucleoside phosphorylase: punA; purine-nucleoside phosphorylase: deoD.
* IDP <=> ITP. ATP + IDP <=> ADP + ITP (R00722, EC 2.7.4.6). Catalysed by nucleoside-diphosphate kinase: ndk.
* dAMP <=> dADP. ATP + dAMP <=> ADP + dADP (R01547, EC 2.7.4.3). Catalysed by adenylate kinase: adk.
* Deoxyadenosine => Deoxyinosine. Deoxyadenosine + H2O <=> Deoxyinosine + Ammonia (R02556, EC 3.5.4.4). Catalysed by adenosine deaminase: Sinf_1293.
* Deoxyadenosine <=> Adenine. Deoxyadenosine + Orthophosphate <=> Adenine + 2-Deoxy-D-ribose 1-phosphate (R02557, EC 2.4.2.1). Catalysed by purine-nucleoside phosphorylase: punA; purine-nucleoside phosphorylase: deoD.

Modules complete in this genome:
* Adenine ribonucleotide biosynthesis, IMP => ADP,ATP (M00049)
* Guanine ribonucleotide biosynthesis, IMP => GDP,GTP (M00050)
* Pyrimidine ribonucleotide biosynthesis, UMP => UDP/UTP,CDP/CTP (M00052)
* Deoxyribonucleotide biosynthesis, ADP/GDP/CDP/UDP => dATP/dGTP/dCTP/dUTP (M00053)
* Pyrimidine deoxyribonucleotide biosynthesis, UDP => dTTP (M00938)
